One subsystem of iYL1228 strain model KP12771, a genome-scale metabolic model of Klebsiella pneumoniae strain KP12771: 18 reactions and 21 genes.

reaction | equation | compartment | EC | gene rule | PMID
Acetolactate synthase | H+ + 2 Pyruvate => (S)-2-Acetolactate + CO2 | cytosol | 2.2.1.6 | (ilvN and ilvB) or (ilvM and ilvG) or (ilvI and ilvH) | -
Ketol-acid reductoisomerase (2,3-dihydroxy-3-methylbutanoate) | (R)-2,3-Dihydroxy-3-methylbutanoate + NADP+ <=> (S)-2-Acetolactate + H+ + NADPH | cytosol | 1.1.1.383, 1.1.1.86 | ilvC | -
Dihydroxy-acid dehydratase (2,3-dihydroxy-3-methylbutanoate) | (R)-2,3-Dihydroxy-3-methylbutanoate => 3-Methyl-2-oxobutanoate + H2O | cytosol | 4.2.1.9 | ilvD | -
2-isopropylmalate synthase | 3-Methyl-2-oxobutanoate + Acetyl-CoA + H2O => 3-Carboxy-3-hydroxy-4-methylpentanoate + CoA + H+ | cytosol | 2.3.3.13 | leuA or KPN_03016 | -
2-isopropylmalate hydratase | 2-Isopropylmaleate + H2O <=> 3-Carboxy-3-hydroxy-4-methylpentanoate | cytosol | 4.2.1.33 | leuC and leuD | -
Valine transaminase | 2-Oxoglutarate + L-Valine <=> 3-Methyl-2-oxobutanoate + L-Glutamate | cytosol | 2.6.1.42, 2.6.1.6 | ilvE | -
Isoleucine transaminase | 2-Oxoglutarate + L-Isoleucine <=> (S)-3-Methyl-2-oxopentanoate + L-Glutamate | cytosol | 2.6.1.42 | ilvE | -
Leucine transaminase (irreversible) | 4-Methyl-2-oxopentanoate + L-Glutamate => 2-Oxoglutarate + L-Leucine | cytosol | 2.6.1.42, 2.6.1.6, 2.6.1.67 | KPN_01365 or tyrB or ilvE | -
3-isopropylmalate dehydrogenase | 3-Carboxy-2-hydroxy-4-methylpentanoate + NAD+ => 3-Carboxy-4-methyl-2-oxopentanoate + H+ + NADH | cytosol | 1.1.1.85 | leuB | -
2-Oxo-4-methyl-3-carboxypentanoate decarboxylation | 3-Carboxy-4-methyl-2-oxopentanoate + H+ => 4-Methyl-2-oxopentanoate + CO2 | cytosol | 1.1.1.85 | leuB | -
3-isopropylmalate dehydratase | 3-Carboxy-2-hydroxy-4-methylpentanoate <=> 2-Isopropylmaleate + H2O | cytosol | 4.2.1.33 | leuC and leuD | -
L-threonine deaminase | L-Threonine => 2-Oxobutanoate + Ammonium | cytosol | 4.3.1.19 | tdcB or sdaB or ilvA or sdaA | -
2-aceto-2-hydroxybutanoate synthase | 2-Oxobutanoate + H+ + Pyruvate => (S)-2-Aceto-2-hydroxybutanoate + CO2 | cytosol | 2.2.1.6 | (ilvI and ilvH) or (ilvN and ilvB) | -
Ketol-acid reductoisomerase (2-Acetolactate) | (S)-2-Aceto-2-hydroxybutanoate + H+ + NADPH <=> (R)-2,3-Dihydroxy-3-methylpentanoate + NADP+ | cytosol | 1.1.1.86 | ilvC | -
Dihydroxy-acid dehydratase (2,3-dihydroxy-3-methylpentanoate) | (R)-2,3-Dihydroxy-3-methylpentanoate => (S)-3-Methyl-2-oxopentanoate + H2O | cytosol | 4.2.1.9 | ilvD | -
Isoleucine biosynthesi step i | 2-Oxobutanoate + Hydroxy ethyl Thiamin diphosphate => (S)-2-Aceto-2-hydroxybutanoate + Thiamine diphosphate | cytosol | - | (ilvG and ilvM) or (ilvI and ilvH) or (ilvN and ilvB) | -
Acetolactate synthase | H+ + Pyruvate + Thiamine diphosphate => CO2 + Hydroxy ethyl Thiamin diphosphate | cytosol | 2.2.1.6 | - | -
Tartronate semialdehyde reductase | 2-Hydroxy-3-oxopropanoate + H+ + NADH <=> (R)-Glycerate + NAD+ | cytosol | 1.1.1, 1.1.1.60 | garR | -

Subsystem: Valine, Leucine, and Isoleucine Metabolism